Biosynthesis of secondary metabolites - Sorex araneus (European shrew) (part 2 of 3)
KEGG pathway sara01110
Organism: Sorex araneus (European shrew) (Eukaryotes > Animals > Mammals > Eulipotyphla)
Derived from the reference map by orthology, which does not show that the pathway is active here.

Further reactions:
* Oxaloacetate <=> Phosphoenolpyruvate. ITP + Oxaloacetate <=> IDP + Phosphoenolpyruvate + CO2 (R00726, EC 4.1.1.32). Catalysed by phosphoenolpyruvate carboxykinase (GTP): PCK1, PCK2.
* Sinapyl alcohol <=> Syringyl lignin (R03919, EC 1.11.1.7). Catalysed by peroxiredoxin 6: PRDX6 (101546824).
* 3,4-Dihydroxy-L-phenylalanine <=> Dopamine. 3,4-Dihydroxy-L-phenylalanine <=> Dopamine + CO2 (R02080, EC 4.1.1.28). Catalysed by aromatic-L-amino-acid/L-tryptophan decarboxylase: DDC.
* Dopamine <=> 3,4-Dihydroxyphenylacetaldehyde. Dopamine + H2O + Oxygen <=> 3,4-Dihydroxyphenylacetaldehyde + Ammonia + Hydrogen peroxide (R04300, EC 1.4.3.21, 1.4.3.4). Catalysed by monoamine oxidase: MAOB (101550000), MAOA (101550251); primary-amine oxidase: AOC2 (101558967), AOC3 (101559402).
* L-Tyrosine <=> 3-(4-Hydroxyphenyl)pyruvate. L-Tyrosine + H2O + Oxygen <=> 3-(4-Hydroxyphenyl)pyruvate + Ammonia + Hydrogen peroxide (R00729, EC 1.4.3.2). Catalysed by L-amino-acid oxidase: IL4I1 (101543950).
* L-Tyrosine <=> 3,4-Dihydroxy-L-phenylalanine. L-Tyrosine + Oxygen <=> 3,4-Dihydroxy-L-phenylalanine + H2O (R00731, EC 1.14.18.1). Catalysed by tyrosinase: TYR (101538402).
* L-Tyrosine <=> 3-(4-Hydroxyphenyl)pyruvate. L-Tyrosine + 2-Oxoglutarate <=> 3-(4-Hydroxyphenyl)pyruvate + L-Glutamate (R00734, EC 2.6.1.1, 2.6.1.5). Catalysed by tyrosine aminotransferase: TAT; aspartate aminotransferase, cytoplasmic: GOT1L1, GOT1; aspartate aminotransferase, mitochondrial: GOT2.
* L-Tyrosine <=> Tyramine. L-Tyrosine <=> Tyramine + CO2 (R00736, EC 4.1.1.28). Catalysed by aromatic-L-amino-acid/L-tryptophan decarboxylase: DDC.
* Tyramine <=> Dopamine. Tyramine + Oxygen + NADH + H+ <=> Dopamine + NAD+ + H2O (R02383, EC 1.14.18.1). Catalysed by tyrosinase: TYR.
* L-Tyrosine <=> 3,4-Dihydroxy-L-phenylalanine. L-Tyrosine + Tetrahydrobiopterin + Oxygen <=> 3,4-Dihydroxy-L-phenylalanine + 4a-Hydroxytetrahydrobiopterin (R07212, EC 1.14.16.2). Catalysed by tyrosine 3-monooxygenase: TH (101541321).
* Coniferyl alcohol <=> Guaiacyl lignin (R02596, EC 1.11.1.7). Catalysed by peroxiredoxin 6: PRDX6.
* 4-Coumaryl alcohol <=> p-Hydroxyphenyl lignin (R04007, EC 1.11.1.7). Catalysed by peroxiredoxin 6: PRDX6.
* Dimethylallyl diphosphate <=> tRNA containing 6-isopentenyladenosine. Dimethylallyl diphosphate + tRNA adenine <=> Diphosphate + tRNA containing 6-isopentenyladenosine (R01122, EC 2.5.1.75). Catalysed by tRNA dimethylallyltransferase: TRIT1 (101549659).
* Menaquinone <=> Menaquinol. Menaquinone + H+ + NADH <=> Menaquinol + NAD+ (R02964, EC 1.6.5.2). Catalysed by NAD(P)H dehydrogenase (quinone): NQO1 (101542092).
* Menaquinol <=> 2,3-Epoxymenaquinone. 2,3-Epoxymenaquinone + Gla protein + H2O <=> Menaquinol + Gla protein precursor + CO2 + Oxygen (R09991, EC 4.1.1.90). Catalysed by vitamin K-dependent gamma-carboxylase: GGCX (101551669).
* Menaquinone <=> 2,3-Epoxymenaquinone. 2,3-Epoxymenaquinone + Dithiothreitol <=> Menaquinone + Oxidized dithiothreitol + H2O (R09992, EC 1.17.4.4). Catalysed by vitamin-K-epoxide reductase (warfarin-sensitive): VKORC1 (101549306), VKORC1L1 (101549307).
* Phylloquinol <=> Phylloquinone. Phylloquinone + NADH + H+ <=> Phylloquinol + NAD+ (R03816, EC 1.6.5.2). Catalysed by NAD(P)H dehydrogenase (quinone): NQO1.
* Phylloquinone <=> Vitamin K1 epoxide. Phylloquinone + Oxidized dithiothreitol + H2O <=> Vitamin K1 epoxide + Dithiothreitol (R03511, EC 1.17.4.4). Catalysed by vitamin-K-epoxide reductase (warfarin-sensitive): VKORC1, VKORC1L1.
* Phylloquinol <=> Vitamin K1 epoxide. Gla protein + Vitamin K1 epoxide + H2O <=> Gla protein precursor + Phylloquinol + CO2 + Oxygen (R05144, EC 4.1.1.90). Catalysed by vitamin K-dependent gamma-carboxylase: GGCX.
* L-Histidine <=> Histamine. L-Histidine <=> Histamine + CO2 (R01167, EC 4.1.1.22). Catalysed by histidine decarboxylase: HDC (101554581).
* 2-Oxoglutarate <=> Succinyl-CoA. 2-Oxoglutarate + CoA + NAD+ <=> Succinyl-CoA + CO2 + NADH + H+ (R08549, EC 1.2.1.105). Catalysed by 2-oxoglutarate dehydrogenase E1 component: OGDH (101549517), OGDHL (101553336); dihydrolipoyl dehydrogenase: DLD; 2-oxoglutarate dehydrogenase E2 component (dihydrolipoamide succinyltransferase): DLST (101542595).
* L-Glutamate <=> L-Glutamyl 5-phosphate. ATP + L-Glutamate <=> ADP + L-Glutamyl 5-phosphate (R00239, EC 2.7.2.11). Catalysed by delta-1-pyrroline-5-carboxylate synthetase: ALDH18A1 (101553191).
* L-Glutamate <=> N-Acetyl-L-glutamate. Acetyl-CoA + L-Glutamate <=> CoA + N-Acetyl-L-glutamate (R00259, EC 2.3.1.1). Catalysed by N-acetylglutamate synthase: NAGS (101541835).
* Coproporphyrinogen III <=> Coproporphyrin III. Coproporphyrinogen III + 3 Oxygen <=> Coproporphyrin III + 3 Hydrogen peroxide (R04178, EC 1.3.3.15). Catalysed by protoporphyrinogen/coproporphyrinogen III oxidase: PPOX.
* Heme <=> Biliverdin. Heme + 3 [Reduced NADPH---hemoprotein reductase] + 3 Oxygen <=> Biliverdin + CO + Fe2+ + 3 [Oxidized NADPH---hemoprotein reductase] + 3 H2O (R00311, EC 1.14.14.18). Catalysed by heme oxygenase 1: HMOX1 (101552548); heme oxygenase 2: HMOX2 (101556866).
* Heme <=> Heme O. Heme + H2O + trans,trans-Farnesyl diphosphate <=> Heme O + Diphosphate (R07411, EC 2.5.1.141). Catalysed by heme o synthase: 101548818.
* Heme O <=> Heme A. Heme O + H2O + 2 Acceptor <=> Heme A + 2 Reduced acceptor (R07412, EC 1.17.99.9). Catalysed by heme a synthase: COX15 (101546578).
* 3-Phospho-D-glycerate <=> 3-Phospho-D-glyceroyl phosphate. ATP + 3-Phospho-D-glycerate <=> ADP + 3-Phospho-D-glyceroyl phosphate (R01512, EC 2.7.2.3). Catalysed by phosphoglycerate kinase: PGK1 (101551574), PGK2 (101555883).
* 3-Phospho-D-glycerate <=> 3-Phosphonooxypyruvate. 3-Phospho-D-glycerate + NAD+ <=> 3-Phosphonooxypyruvate + NADH + H+ (R01513, EC 1.1.1.95). Catalysed by D-3-phosphoglycerate dehydrogenase / 2-oxoglutarate reductase: PHGDH (101540681).
* L-Serine <=> Pyruvate. L-Serine <=> Pyruvate + Ammonia (R00220, EC 4.3.1.17, 4.3.1.19). Catalysed by L-serine/L-threonine ammonia-lyase: SDS (101555473), SDSL (101555736).
* L-Serine <=> O-Phospho-L-serine. O-Phospho-L-serine + H2O <=> L-Serine + Orthophosphate (R00582, EC 3.1.3.3). Catalysed by phosphoserine phosphatase: PSPH (101552660).
* O-Phospho-L-serine <=> 3-Phosphonooxypyruvate. O-Phospho-L-serine + 2-Oxoglutarate <=> 3-Phosphonooxypyruvate + L-Glutamate (R04173, EC 2.6.1.52). Catalysed by phosphoserine aminotransferase: PSAT1 (101558079).
* L-Serine <=> L-Cysteine. L-Serine + Hydrogen sulfide <=> L-Cysteine + H2O (R00891, EC 4.2.1.22). Catalysed by cystathionine beta-synthase: CBS (101543192).
* L-Serine <=> L-Cystathionine. L-Serine + L-Homocysteine <=> L-Cystathionine + H2O (R01290, EC 4.2.1.22). Catalysed by cystathionine beta-synthase: CBS.
* L-Cystathionine <=> L-Cysteine. L-Cystathionine + H2O <=> L-Cysteine + Ammonia + 2-Oxobutanoate (R01001, EC 4.4.1.1). Catalysed by cystathionine gamma-lyase: CTH (101537910).
* L-Cystathionine <=> L-Homocysteine. L-Cystathionine + H2O <=> L-Homocysteine + Ammonia + Pyruvate (R01286, EC 4.4.1.13). Catalysed by kynurenine---oxoglutarate transaminase / cysteine-S-conjugate beta-lyase / glutamine---phenylpyruvate transaminase: KYAT3 (101555705), KYAT1 (101558885).
* L-Homocysteine <=> L-Methionine. 5-Methyltetrahydrofolate + L-Homocysteine <=> Tetrahydrofolate + L-Methionine (R00946, EC 2.1.1.13). Catalysed by 5-methyltetrahydrofolate--homocysteine methyltransferase: MTR (101554348).
* 2-Oxo-5-methylthiopentanoic acid <=> Homomethionine. 2-Oxo-5-methylthiopentanoic acid + L-Amino acid <=> Homomethionine + 2-Oxo acid (R08622, EC 2.6.1.-). Catalysed by branched-chain amino acid aminotransferase: BCAT2, BCAT1.
* L-Homocysteine <=> L-Methionine. Betaine + L-Homocysteine <=> N,N-Dimethylglycine + L-Methionine (R02821, EC 2.1.1.5). Catalysed by betaine-homocysteine S-methyltransferase: BHMT (101541457).
* L-Homocysteine <=> L-Methionine. S-Methyl-L-methionine + L-Homocysteine <=> 2 L-Methionine (R11063, EC 2.1.1.10). Catalysed by homocysteine S-methyltransferase: BHMT2 (101541187).
* D-Glycerate <=> 2-Phospho-D-glycerate. D-Glycerate + ATP <=> 2-Phospho-D-glycerate + ADP (R08572, EC 2.7.1.165). Catalysed by glycerate 2-kinase: GLYCTK (101551590).
* 2-Phospho-D-glycerate <=> Phosphoenolpyruvate. 2-Phospho-D-glycerate <=> Phosphoenolpyruvate + H2O (R00658, EC 4.2.1.11). Catalysed by enolase 1/2/3: ENO1 (101547229), ENO2 (101548495), ENO3 (101552613); enolase 4: ENO4 (101555557).
* 2-Phospho-D-glycerate <=> 3-Phospho-D-glycerate (R01518, EC 5.4.2.11). Catalysed by 2,3-bisphosphoglycerate-dependent phosphoglycerate mutase: PGAM1 (101550265), PGAM2 (101557516); bisphosphoglycerate/phosphoglycerate mutase: BPGM (101557521).
* Ammonia <=> L-Glutamine. L-Glutamine + H2O <=> L-Glutamate + Ammonia (R00256, EC 3.5.1.2, 6.3.5.5). Catalysed by glutaminase: GLS2 (101549515), GLS (101553914); carbamoyl-phosphate synthase / aspartate carbamoyltransferase / dihydroorotase: CAD.
* L-Proline <=> (S)-1-Pyrroline-5-carboxylate. L-Proline + NAD+ <=> (S)-1-Pyrroline-5-carboxylate + NADH + H+ (R01248, EC 1.5.1.2). Catalysed by pyrroline-5-carboxylate reductase: PYCR2 (101537365), PYCR3 (101547187), PYCR1 (101552680).
* L-Proline <=> (S)-1-Pyrroline-5-carboxylate. L-Proline + NADP+ <=> (S)-1-Pyrroline-5-carboxylate + NADPH + H+ (R01251, EC 1.5.1.2). Catalysed by pyrroline-5-carboxylate reductase: PYCR2, PYCR3, PYCR1.
* L-Proline <=> (S)-1-Pyrroline-5-carboxylate. L-Proline + Quinone <=> (S)-1-Pyrroline-5-carboxylate + Hydroquinone (R01253, EC 1.5.5.2). Catalysed by proline dehydrogenase: PRODH (101555196).
* ATP + Glycerol <=> ADP + sn-Glycerol 3-phosphate (R00847, EC 2.7.1.30). Catalysed by glycerol kinase: GK (101544623), GK2 (101553448).
* ATP + Glycerone <=> ADP + Glycerone phosphate (R01011, EC 2.7.1.29). Catalysed by triose/dihydroxyacetone kinase / FAD-AMP lyase (cyclizing): TKFC (101537684).
* ADP <=> ATP. ATP + H2O <=> ADP + Orthophosphate (R00086, EC 3.6.1.15, 3.6.1.5, 3.6.1.-). Catalysed by adenosinetriphosphatase: ENTPD2 (101559419); apyrase: ENTPD3 (101539271), ENTPD1 (101545787), ENTPD8 (101554590); nucleoside-triphosphatase: NTPCR (101552506).
* ATP + 1-Acylglycerol <=> ADP + 1-Acyl-sn-glycerol 3-phosphate (R02757, EC 2.7.1.94). Catalysed by acylglycerol kinase: AGK (101548039).
* Links 1-Acylglycerol and Glycerol. 1-Acylglycerol + H2O <=> Glycerol + Fatty acid (R01351, EC 3.1.1.23). Catalysed by acylglycerol lipase: MGLL (101549443); abhydrolase domain-containing protein 16A: ABHD16A (101538585).
* Links Glycerol and D-Glyceraldehyde. Glycerol + NAD+ <=> D-Glyceraldehyde + NADH + H+ (R01036, EC 1.1.1.21). Catalysed by aldehyde reductase: AKR1B10 (101557794), AKR1B1 (101558060).
* Links D-Glyceraldehyde and D-Glycerate. D-Glyceraldehyde + NAD+ + H2O <=> D-Glycerate + NADH + H+ (R01752, EC 1.2.1.3). Catalysed by aldehyde dehydrogenase (NAD+): ALDH1B1, ALDH3A2, ALDH16A1, ALDH2; aldehyde dehydrogenase family 9 member A1: ALDH9A1; aldehyde dehydrogenase family 7 member A1: ALDH7A1.
* Links Glycerol and Triacylglycerol. Glycerol + Fatty acid <=> Triacylglycerol (R01350, EC 3.1.1.34). Catalysed by lipoprotein lipase: LPL (101555281).
* Links Triacylglycerol and 1,2-Diacyl-sn-glycerol. Triacylglycerol + H2O <=> 1,2-Diacyl-sn-glycerol + Fatty acid (R02250, EC 3.1.1.3). Catalysed by bile salt-stimulated lipase: CEL (101555029); patatin-like phospholipase domain-containing protein 3: PNPLA3 (101556267); pancreatic triacylglycerol lipase: PNLIP (101544265); pancreatic lipase-related protein 1: PNLIPRP1 (101555819); pancreatic lipase-related protein 2: PNLIPRP2 (101544006); pancreatic lipase-related protein 3: PNLIPRP3 (101556084); gastric triacylglycerol lipase: LIPF (101551558); patatin-like phospholipase domain-containing protein 2: PNPLA2 (101547288); hepatic triacylglycerol lipase: LIPC (101556945); endothelial lipase: LIPG (101556916).
* 1,2-Diacyl-sn-glycerol <=> Phosphatidate. Phosphatidate + H2O <=> 1,2-Diacyl-sn-glycerol + Orthophosphate (R02239, EC 3.1.3.4). Catalysed by phospholipid phosphatase: PLPP3 (101537287), PLPP2 (101549487), PLPP1 (101550415); phosphatidate phosphatase LPIN: LPIN1 (101537645), LPIN2 (101538711), LPIN3 (101545327); diacylglycerol diphosphate phosphatase / phosphatidate phosphatase: PLPP5 (101545661), PLPP4 (101556848).
* Phosphatidylserine <=> Phosphatidylethanolamine. Phosphatidylserine <=> Phosphatidylethanolamine + CO2 (R02055, EC 4.1.1.65). Catalysed by phosphatidylserine decarboxylase: PISD (101541371).
* Phosphatidylethanolamine <=> Phosphatidate. Phosphatidylethanolamine + H2O <=> Ethanolamine + Phosphatidate (R02051, EC 3.1.4.4). Catalysed by phospholipase D1/2: PLD1 (101538228), PLD2 (101550489); phospholipase D3/4: PLD4 (101556779), PLD3 (101558469).
* Phosphatidate <=> CDP-diacylglycerol. CTP + Phosphatidate <=> Diphosphate + CDP-diacylglycerol (R01799, EC 2.7.7.41). Catalysed by phosphatidate cytidylyltransferase: CDS2 (101540303), CDS1 (101549485), 101557133.
* Phosphatidylcholine <=> Phosphatidate. Phosphatidylcholine + H2O <=> Phosphatidate + Choline (R01310, EC 3.1.4.4). Catalysed by phospholipase D1/2: PLD1, PLD2; phospholipase D3/4: PLD4, PLD3.
* Phosphatidate <=> 1-Acyl-sn-glycerol 3-phosphate. Phosphatidate + CoA <=> 1-Acyl-sn-glycerol 3-phosphate + Acyl-CoA (R02241, EC 2.3.1.51). Catalysed by lysophosphatidate acyltransferase: AGPAT1 (101544574), AGPAT2 (101546036), 101548816; lysocardiolipin and lysophospholipid acyltransferase: LCLAT1 (101549504); lysophospholipid acyltransferase 1/2: MBOAT2 (101542317), MBOAT1 (101552475); lysophosphatidic acid acyltransferase / lysophosphatidylinositol acyltransferase: AGPAT3 (101539747), AGPAT4 (101551436); lysophosphatidiate acyltransferase: AGPAT5 (101537782).
* 1,2-Diacyl-sn-glycerol <=> Phosphatidate. ATP + 1,2-Diacyl-sn-glycerol <=> ADP + Phosphatidate (R02240, EC 2.7.1.107). Catalysed by diacylglycerol kinase (ATP): DGKE (101540118), DGKG (101541849), DGKZ (101543251), DGKA (101543265), DGKQ (101547805), DGKH (101548111), DGKB (101548362), DGKD (101552903), DGKI (101553339), DGKK (101558054).
* Links Triacylglycerol and 1,2-Diacyl-sn-glycerol. Triacylglycerol + CoA <=> 1,2-Diacyl-sn-glycerol + Acyl-CoA (R02251, EC 2.3.1.20). Catalysed by diacylglycerol O-acyltransferase 1: DGAT1 (101550891); diacylglycerol O-acyltransferase 2: DGAT2 (101537208); 2-acylglycerol O-acyltransferase 3: MOGAT3 (101558556).
* Phosphatidylcholine <=> (9Z,12Z,15Z)-Octadecatrienoic acid. Phosphatidylcholine + H2O <=> 1-Acyl-sn-glycero-3-phosphocholine + (9Z,12Z,15Z)-Octadecatrienoic acid (R07859, EC 3.1.1.4). Catalysed by secretory phospholipase A2: PLA2G3 (101538123), PLA2G10 (101540099), 101540453, PLA2G12A (101540487), 101540825, 101542848, PLA2G2E (101544936), PLA2G5 (101545468), PLA2G2D (101545998), PLA2G2F (101546266), PLA2G2C (101546530), 101558750, PLA2G12B (101559338); phospholipase B1, membrane-associated: 101544658, 101550276, 101550540, 101553468; cytosolic phospholipase A2: PLA2G4A (101543498), PLA2G4B (101555205), PLA2G4D (101555471), PLA2G4F (101555733), PLA2G4E (101557523); calcium-independent phospholipase A2: PLA2G6 (101557528); HRAS-like suppressor 3: 105943339, 105943340.
* Phosphatidylcholine <=> (9Z,12Z,15Z)-Octadecatrienoic acid. Phosphatidylcholine + H2O <=> 2-Acyl-sn-glycero-3-phosphocholine + (9Z,12Z,15Z)-Octadecatrienoic acid (R07860, EC 3.1.1.32). Catalysed by HRAS-like suppressor 3: 105943339, 105943340.
* Phosphatidylethanolamine <=> 1,2-Diacyl-sn-glycerol. Phosphatidylethanolamine + H2O <=> 1,2-Diacyl-sn-glycerol + Ethanolamine phosphate (R02052, EC 3.1.4.62). Catalysed by sphingomyelin synthase / ceramide phosphoethanolamine synthase / phosphatidylethanolamine phospholipase C: SGMS1 (101537189), SGMS2 (101547429); ceramide phosphoethanolamine synthase / phosphatidylethanolamine phospholipase C: SAMD8 (101554064).
* Phosphatidylethanolamine <=> Phosphatidyl-N-methylethanolamine. S-Adenosyl-L-methionine + Phosphatidylethanolamine <=> S-Adenosyl-L-homocysteine + Phosphatidyl-N-methylethanolamine (R02056, EC 2.1.1.17). Catalysed by phosphatidylethanolamine/phosphatidyl-N-methylethanolamine N-methyltransferase: PEMT (101558884).
* Phosphatidyl-N-methylethanolamine <=> Phosphatidyl-N-dimethylethanolamine. S-Adenosyl-L-methionine + Phosphatidyl-N-methylethanolamine <=> S-Adenosyl-L-homocysteine + Phosphatidyl-N-dimethylethanolamine (R03424, EC 2.1.1.71). Catalysed by phosphatidylethanolamine/phosphatidyl-N-methylethanolamine N-methyltransferase: PEMT.
* Phosphatidyl-N-dimethylethanolamine <=> Phosphatidylcholine. S-Adenosyl-L-methionine + Phosphatidyl-N-dimethylethanolamine <=> S-Adenosyl-L-homocysteine + Phosphatidylcholine (R01320, EC 2.1.1.71). Catalysed by phosphatidylethanolamine/phosphatidyl-N-methylethanolamine N-methyltransferase: PEMT.
* Phosphatidylethanolamine <=> 1,2-Diacyl-sn-glycerol. CDP-ethanolamine + 1,2-Diacyl-sn-glycerol <=> CMP + Phosphatidylethanolamine (R02057, EC 2.7.8.1). Catalysed by ethanolaminephosphotransferase: SELENOI (101554692); choline/ethanolamine phosphotransferase: CEPT1 (101552233).
* Phosphatidylserine <=> Phosphatidylethanolamine. Phosphatidylethanolamine + L-Serine <=> Phosphatidylserine + Ethanolamine (R07376, EC 2.7.8.29). Catalysed by phosphatidylserine synthase 2: PTDSS2 (101550825).
* ADP <=> ATP. ATP + NDP <=> ADP + Nucleoside triphosphate (R00331, EC 2.7.4.6). Catalysed by nucleoside-diphosphate kinase: NME7 (101539967), 101543568, NME3 (101543728), NME6 (101550528), NME1 (105943015); adenylate/nucleoside-diphosphate kinase: AK9 (101556694).
* L-Ornithine <=> L-Glutamate 5-semialdehyde. L-Ornithine + 2-Oxoglutarate <=> L-Glutamate 5-semialdehyde + L-Glutamate (R00667, EC 2.6.1.13). Catalysed by ornithine--oxo-acid transaminase: OAT (101539370).
* L-Glutamate 5-semialdehyde <=> L-Glutamyl 5-phosphate. L-Glutamate 5-semialdehyde + Orthophosphate + NADP+ <=> L-Glutamyl 5-phosphate + NADPH + H+ (R03313, EC 1.2.1.41). Catalysed by delta-1-pyrroline-5-carboxylate synthetase: ALDH18A1.
* L-Ornithine <=> Putrescine. L-Ornithine <=> Putrescine + CO2 (R00670, EC 4.1.1.17). Catalysed by ornithine decarboxylase: ODC1 (101540213), 101540620.
* N-Methylputrescine <=> 1-Methylpyrrolinium. N-Methylputrescine + Oxygen + H+ <=> 1-Methylpyrrolinium + Hydrogen peroxide + Ammonia (R04027, EC 1.4.3.21). Catalysed by primary-amine oxidase: AOC2, AOC3.
* sn-Glycerol 3-phosphate <=> Glycerone phosphate. sn-Glycerol 3-phosphate + NAD+ <=> Glycerone phosphate + NADH + H+ (R00842, EC 1.1.1.8). Catalysed by glycerol-3-phosphate dehydrogenase (NAD+): GPD1L (101554285), GPD1 (101556310).
* sn-Glycerol 3-phosphate <=> Glycerone phosphate. sn-Glycerol 3-phosphate + FAD <=> Glycerone phosphate + FADH2 (R00848, EC 1.1.5.3). Catalysed by glycerol-3-phosphate dehydrogenase: GPD2 (101543025).
* sn-Glycerol 3-phosphate <=> 1-Acyl-sn-glycerol 3-phosphate. sn-Glycerol 3-phosphate + Acyl-CoA <=> 1-Acyl-sn-glycerol 3-phosphate + CoA (R00851, EC 2.3.1.15). Catalysed by glycerol-3-phosphate O-acyltransferase 1/2: GPAT2 (101544687), GPAM (101547507); glycerol-3-phosphate O-acyltransferase 3/4: GPAT4 (101541863), GPAT3 (101550007).
* D-Ribulose 5-phosphate <=> D-Xylulose 5-phosphate (R01529, EC 5.1.3.1). Catalysed by ribulose-phosphate 3-epimerase: RPE (101555598).
* 4-Hydroxy-3-polyprenylbenzoate <=> 3,4-Dihydroxy-5-polyprenylbenzoate. 4-Hydroxy-3-polyprenylbenzoate + 2 Reduced [2Fe-2S] ferredoxin + Oxygen + 2 H+ <=> 3,4-Dihydroxy-5-polyprenylbenzoate + 2 Oxidized [2Fe-2S] ferredoxin + H2O (R08770, EC 1.14.15.45). Catalysed by 4-hydroxy-3-polyprenylbenzoate 5-hydroxylase / 2-methoxy-6-polyprenylphenol 4-hydroxylase: COQ6 (101545764).
* 3,4-Dihydroxy-5-polyprenylbenzoate <=> 3-Methoxy-4-hydroxy-5-polyprenylbenzoate. 3,4-Dihydroxy-5-polyprenylbenzoate + S-Adenosyl-L-methionine <=> 3-Methoxy-4-hydroxy-5-polyprenylbenzoate + S-Adenosyl-L-homocysteine (R08771, EC 2.1.1.114). Catalysed by polyprenyldihydroxybenzoate methyltransferase / 3-demethylubiquinol 3-O-methyltransferase: COQ3 (101549542).
* 3-Methoxy-4-hydroxy-5-polyprenylbenzoate <=> 2-Polyprenyl-6-methoxyphenol. 3-Methoxy-4-hydroxy-5-polyprenylbenzoate <=> 2-Polyprenyl-6-methoxyphenol + CO2 (R08772, EC 4.1.1.130). Catalysed by 4-hydroxy-3-methoxy-5-polyprenylbenzoate decarboxylase: COQ4 (101546990).
* 2-Polyprenyl-6-methoxyphenol <=> 2-Polyprenyl-6-methoxy-1,4-benzoquinone. 2-Polyprenyl-6-methoxyphenol + Oxygen <=> 2-Polyprenyl-6-methoxy-1,4-benzoquinone + H2O (R08773, EC 1.14.13.-). Catalysed by 4-hydroxy-3-polyprenylbenzoate 5-hydroxylase / 2-methoxy-6-polyprenylphenol 4-hydroxylase: COQ6.
* 2-Polyprenyl-6-methoxy-1,4-benzoquinone <=> 2-Polyprenyl-3-methyl-6-methoxy-1,4-benzoquinone. 2-Polyprenyl-6-methoxy-1,4-benzoquinone + S-Adenosyl-L-methionine <=> 2-Polyprenyl-3-methyl-6-methoxy-1,4-benzoquinone + S-Adenosyl-L-homocysteine (R08774). Catalysed by 2-methoxy-6-polyprenyl-1,4-benzoquinol methylase: COQ5.
* 2-Polyprenyl-3-methyl-6-methoxy-1,4-benzoquinone <=> 2-Polyprenyl-3-methyl-5-hydroxy-6-methoxy-1,4-benzoquinone. 2-Polyprenyl-3-methyl-6-methoxy-1,4-benzoquinone + Reduced acceptor + Oxygen <=> 2-Polyprenyl-3-methyl-5-hydroxy-6-methoxy-1,4-benzoquinone + Acceptor + H2O (R08775, EC 1.14.13.-). Catalysed by 3-demethoxyubiquinol 3-hydroxylase: COQ7.
* 2-Polyprenyl-3-methyl-5-hydroxy-6-methoxy-1,4-benzoquinone <=> Ubiquinone. 2-Polyprenyl-3-methyl-5-hydroxy-6-methoxy-1,4-benzoquinone + S-Adenosyl-L-methionine <=> Ubiquinone + S-Adenosyl-L-homocysteine (R08781, EC 2.1.1.64). Catalysed by polyprenyldihydroxybenzoate methyltransferase / 3-demethylubiquinol 3-O-methyltransferase: COQ3.
* 2-Polyprenyl-3-methyl-6-methoxy-1,4-benzoquinone <=> 2-Polyprenyl-3-methyl-5-hydroxy-6-methoxy-1,4-benzoquinone. 2-Polyprenyl-3-methyl-6-methoxy-1,4-benzoquinone + NADH + Oxygen <=> 2-Polyprenyl-3-methyl-5-hydroxy-6-methoxy-1,4-benzoquinone + NAD+ + H2O (R13408, EC 1.14.13.253). Catalysed by 3-demethoxyubiquinone 3-hydroxylase (NADH): COQ7.
* D-Fructose 6-phosphate <=> D-Fructose 1,6-bisphosphate. ATP + D-Fructose 6-phosphate <=> ADP + D-Fructose 1,6-bisphosphate (R00756, EC 2.7.1.11). Catalysed by 6-phosphofructokinase 1: PFKM (101537732), PFKL (101539745), PFKP (101544635).
* D-Fructose 1,6-bisphosphate <=> Glycerone phosphate + D-Glyceraldehyde 3-phosphate (R01068, EC 4.1.2.13). Catalysed by fructose-bisphosphate aldolase, class I: ALDOA (101537758), ALDOB (101540950), ALDOC (101552974).
* D-Glyceraldehyde 3-phosphate <=> Glycerone phosphate (R01015, EC 5.3.1.1). Catalysed by triosephosphate isomerase (TIM): TPI1 (101545757), 101550135.
* D-Glyceraldehyde 3-phosphate <=> 3-Phospho-D-glyceroyl phosphate. D-Glyceraldehyde 3-phosphate + Orthophosphate + NAD+ <=> 3-Phospho-D-glyceroyl phosphate + NADH + H+ (R01061, EC 1.2.1.12). Catalysed by glyceraldehyde 3-phosphate dehydrogenase (phosphorylating): GAPDH (101544791), 101548303; glyceraldehyde-3-phosphate dehydrogenase (phosphorylating), spermatogenic: GAPDHS (101544836).
* D-Glyceraldehyde 3-phosphate + D-Fructose 6-phosphate <=> D-Erythrose 4-phosphate + D-Xylulose 5-phosphate. D-Fructose 6-phosphate + D-Glyceraldehyde 3-phosphate <=> D-Erythrose 4-phosphate + D-Xylulose 5-phosphate (R01067, EC 2.2.1.1). Catalysed by transketolase: TKTL2 (101537369), TKTL1 (101546791), TKT (101547254).
* D-Glyceraldehyde 3-phosphate + Sedoheptulose 7-phosphate <=> D-Xylulose 5-phosphate + D-Ribose 5-phosphate. Sedoheptulose 7-phosphate + D-Glyceraldehyde 3-phosphate <=> D-Ribose 5-phosphate + D-Xylulose 5-phosphate (R01641, EC 2.2.1.1). Catalysed by transketolase: TKTL2, TKTL1, TKT.
* D-Ribose 5-phosphate <=> 5-Phospho-alpha-D-ribose 1-diphosphate. ATP + D-Ribose 5-phosphate <=> AMP + 5-Phospho-alpha-D-ribose 1-diphosphate (R01049, EC 2.7.6.1). Catalysed by ribose-phosphate pyrophosphokinase: PRPS1 (101542394), PRPS1L1 (101550652), PRPS2 (101554853).
* D-Ribose 5-phosphate <=> D-Ribulose 5-phosphate (R01056, EC 5.3.1.6). Catalysed by ribose 5-phosphate isomerase A: RPIA (101556633).
* D-Glyceraldehyde 3-phosphate + Sedoheptulose 7-phosphate <=> D-Erythrose 4-phosphate + D-Fructose 6-phosphate. Sedoheptulose 7-phosphate + D-Glyceraldehyde 3-phosphate <=> D-Erythrose 4-phosphate + D-Fructose 6-phosphate (R08575, EC 2.2.1.2). Catalysed by transaldolase: TALDO1 (101550404), TALDO1 (105943323).
* D-Fructose 6-phosphate <=> D-Fructose 1,6-bisphosphate. D-Fructose 1,6-bisphosphate + H2O <=> D-Fructose 6-phosphate + Orthophosphate (R00762, EC 3.1.3.11). Catalysed by fructose-1,6-bisphosphatase I: 101553579, FBP1 (101557935).
* L-2-Aminoadipate <=> 2-Oxoadipate. L-2-Aminoadipate + 2-Oxoglutarate <=> 2-Oxoadipate + L-Glutamate (R01939, EC 2.6.1.39). Catalysed by kynurenine/2-aminoadipate aminotransferase: AADAT (101544616).
* 2-Oxoadipate <=> Glutaryl-CoA. 2-Oxoadipate + CoA + NAD+ <=> Glutaryl-CoA + CO2 + NADH + H+ (R01933, EC 1.2.1.-). Catalysed by dihydrolipoyl dehydrogenase: DLD; 2-oxoglutarate dehydrogenase E2 component (dihydrolipoamide succinyltransferase): DLST; 2-oxoadipate dehydrogenase E1 component: DHTKD1 (101556958).
* Glutaryl-CoA <=> Crotonoyl-CoA. Glutaryl-CoA + Electron-transferring flavoprotein <=> Crotonoyl-CoA + Reduced electron-transferring flavoprotein + CO2 (R02488, EC 1.3.8.6). Catalysed by glutaryl-CoA dehydrogenase: GCDH (101551246).
* L-2-Aminoadipate 6-semialdehyde <=> N6-(L-1,3-Dicarboxypropyl)-L-lysine. N6-(L-1,3-Dicarboxypropyl)-L-lysine + NAD+ + H2O <=> L-Glutamate + L-2-Aminoadipate 6-semialdehyde + NADH + H+ (R02313, EC 1.5.1.9). Catalysed by alpha-aminoadipic semialdehyde synthase: AASS (101548455).
